Cardiolipin Biosynthesis CL(i-14:0/a-13:0/i-21:0/18:2(9Z,11Z)) (SMP0061101, PW062052)

Organism: Homo sapiens
Category: Disease

Description:
Cardiolipin (CL) is an important component of the inner mitochondrial membrane where it constitutes about 20% of the total lipid composition. It is essential for the optimal function of numerous enzymes that are involved in mitochondrial energy metabolism. (Wikipedia) Cardiolipin biosynthesis occurs mainly in the mitochondria, but there also exists an alternative synthesis route for CDP-diacylglycerol that takes place in the endoplasmic reticulum. This second route may supplement this pathway. All membrane-localized enzymes are coloured dark green in the image. First, dihydroxyacetone phosphate (or glycerone phosphate) from glycolysis is used by the cytosolic enzyme glycerol-3-phosphate dehydrogenase [NAD(+)] to synthesize sn-glycerol 3-phosphate. Second, the mitochondrial outer membrane enzyme glycerol-3-phosphate acyltransferase esterifies an acyl-group to the sn-1 position of sn-glycerol 3-phosphate to form 1-acyl-sn-glycerol 3-phosphate (lysophosphatidic acid or LPA). Third, the enzyme 1-acyl-sn-glycerol-3-phosphate acyltransferase converts LPA into phosphatidic acid (PA or 1,2-diacyl-sn-glycerol 3-phosphate) by esterifying an acyl-group to the sn-2 position of the glycerol backbone. PA is then transferred to the inner mitochondrial membrane to continue cardiolipin synthesis. Fourth, magnesium-dependent phosphatidate cytidylyltransferase catalyzes the conversion of PA into CDP-diacylglycerol. Fifth, CDP-diacylglycerol--glycerol-3-phosphate 3-phosphatidyltransferase synthesizes phosphatidylglycerophosphate (PGP). Sixth, phosphatidylglycerophosphatase and protein-tyrosine phosphatase dephosphorylates PGP to form phosphatidylglycerol (PG). Last, cardiolipin synthase catalyzes the synthesis of cardiolipin by transferring a phosphatidyl group from a second CDP-diacylglycerol to PG. It requires a divalent metal cation cofactor. Newly synthesized cardiolipins undergo remodeling, a process carried out by the enzyme tafazzin. A mutated tafazzin gene disrupts this post-synthetic remodeling and causes Barth syndrome (BTHS), an X-linked human disease (PMID: 16973164). BTHS patients seem to lack acyl specificity and consequently, many potential cardiolipin species can exist (PMID: 16226238).

Reactions:
1. NADH + Dihydroxyacetone phosphate + Hydrogen Ion => NAD + Glycerol 3-phosphate; catalysed by Glycerol-3-phosphate dehydrogenase [NAD(+)], cytoplasmic (GPD1)
2. Isotetradecanoyl-CoA + Glycerol 3-phosphate => Coenzyme A + LPA(i-14:0/0:0); catalysed by Glycerol-3-phosphate acyltransferase 1, mitochondrial (GPAM)
3. LPA(i-14:0/0:0) + Anteisotridecanoyl-CoA => Coenzyme A + PA(i-14:0/a-13:0); catalysed by 1-acyl-sn-glycerol-3-phosphate acyltransferase epsilon (AGPAT5)
4. Cytidine triphosphate + PA(i-14:0/a-13:0) => CDP-DG(i-14:0/a-13:0) + Pyrophosphate; catalysed by Phosphatidate cytidylyltransferase 2 (CDS2); EC 2.7.7.41
5. CDP-DG(i-14:0/a-13:0) + Glycerol 3-phosphate => Cytidine monophosphate + PGP(i-14:0/a-13:0); catalysed by CDP-diacylglycerol--glycerol-3-phosphate 3-phosphatidyltransferase, mitochondrial (PGS1); EC 2.7.8.5
6. Water + PGP(i-14:0/a-13:0) => PG(i-14:0/a-13:0) + Phosphate; catalysed by Phosphatidylglycerophosphatase and protein-tyrosine phosphatase 1 (PTPMT1)
7. PG(i-14:0/a-13:0) + CDP-DG(i-21:0/18:2(9Z,11Z)) => Cytidine monophosphate + CL(i-14:0/a-13:0/i-21:0/18:2(9Z,11Z)); catalysed by Cardiolipin synthase (CRLS1)

Linked pathways:
Glycolysis via Dihydroxyacetone phosphate

Proteins:
Phosphatidate cytidylyltransferase 2 (CDS2, O95674); Cardiolipin synthase (CRLS1, Q9UJA2); CDP-diacylglycerol--glycerol-3-phosphate 3-phosphatidyltransferase, mitochondrial (PGS1, Q32NB8); Glycerol-3-phosphate acyltransferase 1, mitochondrial (GPAM, Q9HCL2); Glycerol-3-phosphate dehydrogenase [NAD(+)], cytoplasmic (GPD1, P21695); Phosphatidylglycerophosphatase and protein-tyrosine phosphatase 1 (PTPMT1, Q8WUK0); 1-acyl-sn-glycerol-3-phosphate acyltransferase epsilon (AGPAT5, Q9NUQ2)

Metabolites:
Anteisotridecanoyl-CoA; CDP-DG(i-14:0/a-13:0); CDP-DG(i-21:0/18:2(9Z,11Z)); CL(i-14:0/a-13:0/i-21:0/18:2(9Z,11Z)); Coenzyme A; Cytidine monophosphate; Cytidine triphosphate; Dihydroxyacetone phosphate; Glycerol 3-phosphate; Hydrogen Ion; Isotetradecanoyl-CoA; LPA(i-14:0/0:0); NAD; NADH; PA(i-14:0/a-13:0); PG(i-14:0/a-13:0); PGP(i-14:0/a-13:0); Phosphate; Pyrophosphate; Water

References:
PMID 16678169, PMID 21173190, PMID 22409430, PMID 18238778, PMID 16460752, PMID 24549054, PMID 7772607, PMID 14702039, PMID 17974005